iJN1463 (areias03/tmCOM): Reactions with no subsystem
Organism: an organism or community that the file does not name
14 reactions.

1. Catalase  periplasm
   2 Hydrogen peroxide => 2 H2O + O2  (periplasm)

2. Dihydromonapterin reductase
   Dihydromonapterin + H+ + Nicotinamide adenine dinucleotide - reduced => Nicotinamide adenine dinucleotide + Tetrahydromonapterin  (cytosol)

3. Biomass P putida KT2440  aa DNA RNA ATP murein FA ions soluble
   0.000223 10-Formyltetrahydrofolate [cytosol] + 0.000223 [2Fe-2S] iron-sulfur cluster [cytosol] + 0.000223 [4Fe-4S] iron-sulfur cluster [cytosol] + 0.000223 5-Methyltetrahydrofolate [cytosol] + 0.000279 Acetyl-CoA [cytosol] + 0.000223 Adenosylcobalamin [cytosol] + 0.598267 L-Alanine [cytosol] + 0.000223 S-Adenosyl-L-methionine [cytosol] + 0.354251 L-Arginine [cytosol] + 0.158931 L-Asparagine [cytosol] + 0.284685 L-Aspartate [cytosol] + 46.9189 ATP C10H12N5O13P3 [cytosol] + 0.000223 Bis-molybdopterin guanine dinucleotide [cytosol] + 0.000223 Biotinyl 5 AMP C20H27N7O9PS [cytosol] + 0.004226 Calcium [cytosol] + 0.000223 Chorismate [cytosol] + 0.004226 Chloride [cytosol] + 1.8e-05 Cardiolipin (tetratetradecanoyl, n-C14:0) [periplasm] + 0.000578 Cardiolipin (tetrahexadecanoyl, n-C16:0) [periplasm] + 0.002873 Cardiolipin (tetrahexadec-9-enoyl, n-C16:1) [periplasm] + 0.000192 Cardiolipin (tetraoctadecanoyl, n-C18:0) [periplasm] + 0.001309 Cardiolipin (tetraoctadec-11-enoyl, n-C18:1) [periplasm] + 0.000167 Coenzyme A [cytosol] + 0.002817 Co2+ [cytosol] + 0.00041 Cyclopropane phosphatidylethanolamine (dihexadec-9,10-cyclo-anoyl, n-C16:0 cyclo) [cytosol] + 0.000226 Cyclopropane phosphatidylglycerol (dihexadec-9,10-cyclo-anoyl, n-C16:0 cyclo) [cytosol] + 0.159783 CTP C9H12N3O14P3 [cytosol] + 0.002817 Copper [cytosol] + 0.055652 L-Cysteine [cytosol] + 0.010804 DATP C10H12N5O12P3 [cytosol] + 0.01721 DCTP C9H12N3O13P3 [cytosol] + 0.017423 DGTP C10H12N5O13P3 [cytosol] + 0.010854 DTTP C10H13N2O14P3 [cytosol] + 0.000223 Flavin adenine dinucleotide oxidized [cytosol] + 0.00634 Fe2+ [cytosol] + 0.00634 Iron (Fe3+) [cytosol] + 0.251507 L-Glutamine [cytosol] + 0.301809 L-Glutamate [cytosol] + 0.431309 Glycine [cytosol] + 0.000223 Reduced glutathione [cytosol] + 0.210704 GTP C10H12N5O14P3 [cytosol] + 41.3974 H2O [cytosol] + 0.000223 Heme O C49H56FeN4O5 [cytosol] + 0.126289 L-Histidine [cytosol] + 0.244551 L-Isoleucine [cytosol] + 0.158509 Potassium [cytosol] + 0.628769 L-Leucine [cytosol] + 0.000223 Lipoate (protein bound) [cytosol] + 0.008696 Lipopolysacharide LPS from P putida KT2440 [extracellular space] + 0.180336 L-Lysine [cytosol] + 3.1e-05 Malonyl CoA C24H33N7O19P3S [cytosol] + 0.122008 L-Methionine [cytosol] + 0.007044 Magnesium [cytosol] + 0.000223 5,10-Methylenetetrahydrofolate [cytosol] + 0.002817 Manganese [cytosol] + 0.002817 Molybdate [cytosol] + 0.000223 Molybdopterin guanine dinucleotide [cytosol] + 0.001979 Two linked disacharide tripeptide murein units (uncrosslinked, middle of chain) [periplasm] + 0.000326 Two disacharide linked murein units, tripeptide crosslinked tetrapeptide (A2pm->D-ala) (middle of chain) [periplasm] + 0.007917 Two linked disacharide tetrapeptide murein units (uncrosslinked, middle of chain) [periplasm] + 0.002941 Two disacharide linked murein units, tetrapeptide corsslinked tetrapeptide (A2pm->D-ala) (middle of chain) [periplasm] + 6.6e-05 Three disacharide linked murein units (tetrapeptide crosslinked tetrapeptide (A2pm->D-ala) & tetrapeptide corsslinked tetrapeptide (A2pm->D-ala)) (middle of chain) [periplasm] + 0.003522 Sodium [cytosol] + 0.001786 Nicotinamide adenine dinucleotide [cytosol] + 4.4e-05 Nicotinamide adenine dinucleotide - reduced [cytosol] + 0.000111 Nicotinamide adenine dinucleotide phosphate [cytosol] + 0.000335 Nicotinamide adenine dinucleotide phosphate - reduced [cytosol] + 0.010567 Ammonium [cytosol] + 0.002817 Nickel [cytosol] + 0.000251 Phosphatidylethanolamine (ditetradecanoyl, n-C14:0) [cytosol] + 0.007882 Phosphatidylethanolamine (dihexadecanoyl, n-C16:0) [cytosol] + 0.039155 Phosphatidylethanolamine (dihexadec-9enoyl, n-C16:1) [cytosol] + 0.002622 Phosphatidylethanolamine (dioctadecanoyl, n-C18:0) [cytosol] + 0.017845 Phosphatidylethanolamine (dioctadec-11-enoyl, n-C18:1) [cytosol] + 0.000138 Phosphatidylglycerol (ditetradecanoyl, n-C14:0) [cytosol] + 0.004354 Phosphatidylglycerol (dihexadecanoyl, n-C16:0) [cytosol] + 0.021632 Phosphatidylglycerol (dihexadec-9-enoyl, n-C16:1) [cytosol] + 0.001449 Phosphatidylglycerol (dioctadecanoyl, n-C18:0) [cytosol] + 0.009859 Phosphatidylglycerol (dioctadec-11-enoyl, n-C18:1) [cytosol] + 0.191038 L-Phenylalanine [cytosol] + 0.000223 Protoheme C34H30FeN4O4 [cytosol] + 0.000223 Reduced pyrroloquinoline-quinone [cytosol] + 0.26328 L-Proline [cytosol] + 0.03327 Putrescine [cytosol] + 0.000223 Pyridoxal 5'-phosphate [cytosol] + 0.000223 Pyoverdine P putida specific [extracellular space] + 0.000223 Ubiquinol-8 [cytosol] + 0.000223 Riboflavin C17H20N4O6 [cytosol] + 0.301274 L-Serine [cytosol] + 0.000223 Siroheme C42H36FeN4O16 [cytosol] + 0.003522 Sulfate [cytosol] + 9.8e-05 Succinyl-CoA [cytosol] + 0.000223 5,6,7,8-Tetrahydrofolate [cytosol] + 0.000223 Tetrahydromonapterin [cytosol] + 0.000223 Thiamine diphosphate [cytosol] + 0.256324 L-Threonine [cytosol] + 0.077592 L-Tryptophan [cytosol] + 0.135921 L-Tyrosine [cytosol] + 5.5e-05 Undecaprenyl diphosphate [cytosol] + 0.143215 UTP C9H11N2O15P3 [cytosol] + 0.389034 L-Valine [cytosol] + 0.002817 Zinc [cytosol] => 46.7502 ADP C10H12N5O10P2 [cytosol] + 46.7502 H+ [cytosol] + 46.7467 Phosphate [cytosol] + 0.73868 Diphosphate [cytosol]

4. Carboxylic acid dissociation
   H+ + Bicarbonate <=> Carbonic acid  (cytosol)

5. NADH peroxidase, EC 1.11.1.1
   Hydrogen peroxide + H+ + Nicotinamide adenine dinucleotide - reduced => 2 H2O + Nicotinamide adenine dinucleotide  (cytosol)

6. L Aminoacid acyltransferase
   Acetyl-CoA + Methionine sulfoximine => N Acetylmethionine sulfoximine + Coenzyme A + H+  (cytosol)

7. L Phosphinothricin N acyltransferase
   Acetyl-CoA + L Phosphinothricin => N Acetylphosphinothricin + Coenzyme A + H+  (cytosol)

8. Phosphoadenylyl selenate reductase  thioredoxin
   3'-Phosphoadenylylselenate + Reduced thioredoxin => 2 H+ + Adenosine 3',5'-bisphosphate + Selenite + Oxidized thioredoxin  (cytosol)

9. Alcohol dehydrogenase  forward rxn  ethanol   acetaldehyde
   Ethanol + Pyrroloquinoline-quinone => Acetaldehyde + Reduced pyrroloquinoline-quinone  (periplasm)

10. DsbC:glutathione thiotransferase
   Protein disulfide isomerase II (oxidized) + 2 Reduced glutathione => Protein disulfide isomerase II (reduced) + Oxidized glutathione  (periplasm)

11. DsbD reductase
   Fused thiol:disulfide interchange protein (oxidized) + Reduced thioredoxin => Fused thiol:disulfide interchange protein (reduced) + Oxidized thioredoxin  (cytosol)

12. DsbG:glutathione thiotransferase
   Periplasmic disulfide isomerase/thiol-disulphide oxidase (oxidized) + 2 Reduced glutathione => Periplasmic disulfide isomerase/thiol-disulphide oxidase (reduced) + Oxidized glutathione  (periplasm)

13. Glutaredoxin reductase, EC 1.8.4.2
   Glutaredoxin (oxidized) + 2 Reduced glutathione => Glutaredoxin (reduced) + Oxidized glutathione  (cytosol)

14. Phosphoadenylyl selenate reductase  glutaredoxin
   3'-Phosphoadenylylselenate + Glutaredoxin (reduced) => Glutaredoxin (oxidized) + 2 H+ + Adenosine 3',5'-bisphosphate + Selenite  (cytosol)